Tyrosine, Tryptophan, and Phenylalanine Metabolism in an organism or community that the file does not name
Subsystem of test_model (AzizBenA/iABA974_SoF1_GEM), a genome-scale metabolic model of an organism or community that the file does not name. It holds 22 reactions and 28 genes.
The model file names no subsystems; reactions are grouped by the subsystem or pathway that their identifiers have in BiGG, VMH, KEGG or MetaCyc, so a group may be only a fragment of its pathway.

1. Aldehyde dehydrogenase  indole 3 acetaldehyde  NADP, EC 1.2.1.5
   H2O + Indole 3 acetaldehyde + Nicotinamide adenine dinucleotide phosphate => 2 H+ + Indole 3 acetate + Nicotinamide adenine dinucleotide phosphate - reduced  (cytosol)
   Genes: AAFOLC_02270 or AAFOLC_16815 or AAFOLC_20965

2. Amidase, EC 3.5.1.11, 3.5.1.4
   H2O + 2 Phenylacetamide => Ammonium + Phenylacetic acid  (cytosol)
   Genes: AAFOLC_08440 or AAFOLC_11030

3. 3-deoxy-D-arabino-heptulosonate 7-phosphate synthetase, EC 2.5.1.54
   D-Erythrose 4-phosphate + H2O + Phosphoenolpyruvate => 2-Dehydro-3-deoxy-D-arabino-heptonate 7-phosphate + Phosphate  (cytosol)
   Genes: AAFOLC_09835

4. 3-dehydroquinate synthase, EC 4.2.3.4
   2-Dehydro-3-deoxy-D-arabino-heptonate 7-phosphate => 3-Dehydroquinate + Phosphate  (cytosol)
   Genes: AAFOLC_06065

5. 3-dehydroquinate dehydratase, irreversible, EC 4.2.1.10
   3-Dehydroquinate => 3-Dehydroshikimate + H2O  (cytosol)
   Genes: AAFOLC_03500 or AAFOLC_08435

6. Shikimate dehydrogenase, EC 1.1.1.25, 1.1.1.282
   3-Dehydroshikimate + H+ + Nicotinamide adenine dinucleotide phosphate - reduced <=> Nicotinamide adenine dinucleotide phosphate + Shikimate  (cytosol)
   Genes: AAFOLC_03300

7. Shikimate kinase, EC 2.7.1.71
   ATP + Shikimate => ADP + H+ + Shikimate 5-phosphate  (cytosol)
   Genes: AAFOLC_06060

8. 3-phosphoshikimate 1-carboxyvinyltransferase, EC 2.5.1.19
   Phosphoenolpyruvate + Shikimate 5-phosphate <=> 5-O-(1-Carboxyvinyl)-3-phosphoshikimate + Phosphate  (cytosol)
   Genes: AAFOLC_19250

9. Chorismate synthase, EC 4.2.3.5
   5-O-(1-Carboxyvinyl)-3-phosphoshikimate => Chorismate + Phosphate  (cytosol)
   Genes: AAFOLC_17240

10. Anthranilate synthase, EC 4.1.3.27
   Chorismate + L-Glutamine => Anthranilate + L-Glutamate + H+ + Pyruvate  (cytosol)
   Genes: AAFOLC_14980 or (AAFOLC_14975 and AAFOLC_14980)

11. Anthranilate phosphoribosyltransferase, EC 2.4.2.18
   Anthranilate + 5-Phospho-alpha-D-ribose 1-diphosphate => Diphosphate + N-(5-Phospho-D-ribosyl)anthranilate  (cytosol)
   Genes: AAFOLC_14985

12. Phosphoribosylanthranilate isomerase (irreversible), EC 5.3.1.24
   N-(5-Phospho-D-ribosyl)anthranilate => 1-(2-Carboxyphenylamino)-1-deoxy-D-ribulose 5-phosphate  (cytosol)
   Genes: AAFOLC_22500

13. Indole-3-glycerol-phosphate synthase, EC 4.1.1.48
   1-(2-Carboxyphenylamino)-1-deoxy-D-ribulose 5-phosphate + H+ => C'-(3-Indolyl)-glycerol 3-phosphate + CO2 + H2O  (cytosol)
   Genes: AAFOLC_14990

14. Tryptophan synthase (indoleglycerol phosphate), EC 4.2.1.20
   C'-(3-Indolyl)-glycerol 3-phosphate + L-Serine => Glyceraldehyde 3-phosphate + H2O + L-Tryptophan  (cytosol)
   Genes: AAFOLC_22495

15. Tryptophan synthase (indoleglycerol phosphate), EC 4.1.2.8, 4.2.1.20
   C'-(3-Indolyl)-glycerol 3-phosphate => Glyceraldehyde 3-phosphate + Indole  (cytosol)
   Genes: AAFOLC_22485 and AAFOLC_22495

16. Tryptophan synthase (indole), EC 4.2.1.122, 4.2.1.20
   Indole + L-Serine => H2O + L-Tryptophan  (cytosol)
   Genes: AAFOLC_22495 or (AAFOLC_22485 and AAFOLC_22495)

17. Phenylalanine transaminase, EC 2.6.1.1, 2.6.1.5, 2.6.1.57, 2.6.1.9
   2-Oxoglutarate + L-Phenylalanine <=> L-Glutamate + Phenylpyruvate  (cytosol)
   Genes: AAFOLC_03665 or AAFOLC_04000 or AAFOLC_05145 or AAFOLC_05700 or AAFOLC_09940 or AAFOLC_10975

18. Tyrosine transaminase, EC 2.6.1.1, 2.6.1.5, 2.6.1.57, 2.6.1.9
   2-Oxoglutarate + L-Tyrosine <=> 3-(4-Hydroxyphenyl)pyruvate + L-Glutamate  (cytosol)
   Genes: AAFOLC_03665 or AAFOLC_04000 or AAFOLC_05145 or AAFOLC_05700 or AAFOLC_09940 or AAFOLC_10975

19. Tyrosine transaminase  irreversible, EC 2.6.1.1, 2.6.1.5, 2.6.1.57, 2.6.1.9
   3-(4-Hydroxyphenyl)pyruvate + L-Glutamate => 2-Oxoglutarate + L-Tyrosine  (cytosol)
   Genes: AAFOLC_09940

20. Chorismate mutase, EC 5.4.99.5
   Chorismate => Prephenate  (cytosol)
   Genes: AAFOLC_03595

21. Prephenate dehydrogenase, EC 1.3.1.12
   Nicotinamide adenine dinucleotide + Prephenate => 3-(4-Hydroxyphenyl)pyruvate + CO2 + Nicotinamide adenine dinucleotide - reduced  (cytosol)
   Genes: AAFOLC_05150 or AAFOLC_19250

22. Prephenate dehydratase, EC 4.2.1.51, 4.2.1.91
   H+ + Prephenate => CO2 + H2O + Phenylpyruvate  (cytosol)
   Genes: AAFOLC_03595